Enterococcus faecalis (RamanLab/Metabolic-Modelling-of-the-ISS-Microbiome): Galactose metabolism
Organism: Enterococcus faecalis
10 reactions and 22 genes.
The model file names no subsystems; reactions are grouped by the subsystem or pathway that their identifiers have in BiGG, VMH, KEGG or MetaCyc, so a group may be only a fragment of its pathway.

- ATP + D-Tagatose 6-phosphate <=> ADP + H+ + D-Tagatose 1,6-biphosphate in the cytosol. ATP:D-tagatose-6-phosphate 1-phosphotransferase (EC 2.7.1.56, 2.7.1.144, 2.7.1.11), encoded by EA81_RS03170 or (EA81_RS01280 and EA81_RS06980).
- D-Tagatose 1,6-biphosphate <=> Glycerone-phosphate + Glyceraldehyde3-phosphate in the cytosol. D-tagatose 1,6-bisphosphate D-glyceraldehyde-3-phosphate-lyase (glycerone-phosphate-forming) (EC 4.1.2.40), encoded by EA81_RS01295 and EA81_RS06985.
- UDP-glucose <=> UDP-galactose in the cytosol. UDPglucose 4-epimerase (EC 5.1.3.2), encoded by EA81_RS01025 and EA81_RS07870 and EA81_RS10130 and EA81_RS03390.
- UDP-galactose <=> UDP-D-galacto-1,4-furanose in the cytosol. UDP-D-galactopyranose furanomutase (EC 5.4.99.9), encoded by EA81_RS08890.
- UDP-glucose + D-Galactose 1-phosphate <=> UDP-galactose + Glucose-1-phosphate in the cytosol. UDPglucose:alpha-D-galactose-1-phosphate uridylyltransferase (EC 2.7.7.12), encoded by EA81_RS03395 or EA81_RS10125.
- H2O + Sucrose => D-Glucose + D-Fructose in the cytosol. sucrose glucohydrolase (EC 3.2.1.10, 3.2.1.20, 3.2.1.48), encoded by EA81_RS06015.
- Dulcose + Protein N-pros-phosphohistidine <=> Galactitol 1-phosphate + Protein histidine in the cytosol. Protein-N(pai)-phosphohistidine:sugar N(pai)-phosphotransferase (EC 2.7.1.69), encoded by EA81_RS10700 or (EA81_RS12210 and EA81_RS05660) or (EA81_RS10705 and EA81_RS00855 and EA81_RS09275).
- H2O + N-Acetyl-D-galactosamine 6-phosphate <=> Acetate + D-Galactosamine 6-phosphate in the cytosol. N-Acetyl-D-galactosamine 6-phosphate amidohydrolase (EC 3.5.1.25), encoded by EA81_RS04965 or EA81_RS11095.
- ATP + Galactose => ADP + H+ + D-Galactose 1-phosphate in the cytosol. ATP:D-galactose 1-phosphotransferase (EC 2.7.1.6), encoded by EA81_RS03385.
- UTP + D-Galactose 1-phosphate => PPi + UDP-galactose in the cytosol. UTP:alpha-D-galactose-1-phosphate uridylyltransferase (EC 2.7.7.10), encoded by EA81_RS03395.

Genes: EA81_RS03170, EA81_RS01280, EA81_RS06980, EA81_RS01025, EA81_RS07870, EA81_RS10130, EA81_RS03390, EA81_RS01295, EA81_RS06985, EA81_RS06015, EA81_RS08890, EA81_RS10700, EA81_RS12210, EA81_RS05660, EA81_RS10705, EA81_RS00855, EA81_RS09275, EA81_RS03395, EA81_RS04965, EA81_RS11095, EA81_RS03385, EA81_RS10125